One subsystem of SRR9274835.asm1 (Gibbons-Lab/2021_microbiome_course_data), a genome-scale metabolic model of an organism or community that the file does not name: 20 reactions and 17 genes.
The model file names no subsystems; reactions are grouped by the subsystem or pathway that their identifiers have in BiGG, VMH, KEGG or MetaCyc, so a group may be only a fragment of its pathway.

- 2 Isobutyryl-CoA + O2 → 2 2-Methylprop-2-enoyl-CoA + 2 H2O in the cytosol. Acyl CoA dehydrogenase  isobutyryl CoA (EC 1.3.99.2), no gene assigned.
- (R)-2,3-Dihydroxy-3-methylbutanoate → 3-Methyl-2-oxobutanoate + H2O in the cytosol. Dihydroxy-acid dehydratase (2,3-dihydroxy-3-methylbutanoate) (EC 4.2.1.9), encoded by k141_381_235.
- 3-Methyl-2-oxobutanoate + Acetyl-CoA + H2O → 3-Carboxy-3-hydroxy-4-methylpentanoate + CoA + H+ in the cytosol. 2-isopropylmalate synthase (EC 2.3.3.13), encoded by k141_292_104.
- 2-Isopropylmaleate + H2O ⇌ 3-Carboxy-3-hydroxy-4-methylpentanoate in the cytosol. 2-isopropylmalate hydratase (EC 4.2.1.33), encoded by k141_111_25 or k141_111_26 or (k141_111_25 and k141_111_26).
- 2-Oxoglutarate + L-Valine ⇌ 3-Methyl-2-oxobutanoate + L-Glutamate in the cytosol. Valine transaminase (EC 2.6.1.42, 2.6.1.6), encoded by k141_119_32.
- 3-Methyl-2-oxobutanoate + L-Alanine ⇌ Pyruvate + L-Valine in the cytosol. Valine-pyruvate aminotransferase (EC 2.6.1.66), encoded by k141_381_61.
- 2-Oxobutanoate + H+ + Pyruvate → (S)-2-Aceto-2-hydroxybutanoate + CO2 in the cytosol. 2-aceto-2-hydroxybutanoate synthase (EC 2.2.1.6), encoded by k141_111_153 or k141_111_154 or (k141_111_153 and k141_111_154).
- (S)-2-Aceto-2-hydroxybutanoate + H+ + NADPH ⇌ (R)-2,3-Dihydroxy-3-methylpentanoate + NADP+ in the cytosol. Ketol-acid reductoisomerase (2-Acetolactate) (EC 1.1.1.86), encoded by k141_140_1 or k141_140_2 or k141_185_63 or k141_323_19.
- (R)-2,3-Dihydroxy-3-methylpentanoate → (S)-3-Methyl-2-oxopentanoate + H2O in the cytosol. Dihydroxy-acid dehydratase (2,3-dihydroxy-3-methylpentanoate) (EC 4.2.1.9), encoded by k141_381_235.
- 2-Oxoglutarate + L-Isoleucine ⇌ (S)-3-Methyl-2-oxopentanoate + L-Glutamate in the cytosol. Isoleucine transaminase (EC 2.6.1.42), encoded by k141_119_32.
- 2-Oxoglutarate + L-Leucine ⇌ 4-Methyl-2-oxopentanoate + L-Glutamate in the cytosol. Leucine transaminase (EC 2.6.1.42, 2.6.1.6, 2.6.1.67), encoded by k141_119_32.
- H+ + 2 Pyruvate → (S)-2-Acetolactate + CO2 in the cytosol. Acetolactate synthase (EC 2.2.1.6), encoded by k141_111_153 or k141_111_154 or (k141_111_153 and k141_111_154).
- (R)-2,3-Dihydroxy-3-methylbutanoate + NADP+ ⇌ (S)-2-Acetolactate + H+ + NADPH in the cytosol. Ketol-acid reductoisomerase (2,3-dihydroxy-3-methylbutanoate) (EC 1.1.1.383, 1.1.1.86), encoded by k141_140_1 or k141_140_2 or k141_185_63 or k141_323_19.
- 2 methylbutyraldehyde + NADH ⇌ H+ + Isobutanol + NAD+ in the cytosol. IBHH, encoded by k141_327_97 or k141_328_66.
- 3-Carboxy-2-hydroxy-4-methylpentanoate + NAD+ → 3-Carboxy-4-methyl-2-oxopentanoate + H+ + NADH in the cytosol. 3-isopropylmalate dehydrogenase (EC 1.1.1.85), encoded by k141_381_15.
- 3-Carboxy-4-methyl-2-oxopentanoate + H+ → 4-Methyl-2-oxopentanoate + CO2 in the cytosol. 2-Oxo-4-methyl-3-carboxypentanoate decarboxylation (EC 1.1.1.85), encoded by k141_381_15 (can also be spontaneous).
- 3-Carboxy-2-hydroxy-4-methylpentanoate ⇌ 2-Isopropylmaleate + H2O in the cytosol. 3-isopropylmalate dehydratase (EC 4.2.1.33), encoded by k141_111_25 or k141_111_26 or (k141_111_25 and k141_111_26).
- 2-Methyl-3-oxopropanoate + CoA + NAD+ → CO2 + NADH + Propanoyl-CoA in the cytosol. Methylmalonate semialdehyde dehydrogenase (EC 1.2.1.27), no gene assigned.
- L-Threonine → 2-Oxobutanoate + Ammonium in the cytosol. L-threonine deaminase (EC 4.3.1.19), encoded by k141_111_153 or k141_111_154 or k141_381_333 or k141_69_91.
- 2-Oxobutanoate + Hydroxy ethyl Thiamin diphosphate → (S)-2-Aceto-2-hydroxybutanoate + Thiamine diphosphate in the cytosol. Isoleucine biosynthesi step i, encoded by k141_111_153 or (k141_111_153 and k141_111_154).

Subsystem: Valine, leucine, and isoleucine metabolism